One subsystem of phaeogem Ectocarpus sp2 MALE, a genome-scale metabolic model of Ectocarpus: 4 reactions and 12 genes.

reaction | equation | compartment | EC | gene rule | PMID
(S)-coclaurine-N-methyltransferase | S-adenosyl-L-methionine + (S)-coclaurine => H+ + (S)-N-methylcoclaurine + S-adenosyl-L-homocysteine | cytosol | - | Ecto_sp2_M_contig20760_5725_1 and Ecto_sp2_M_contig9028_16000_1 | -
3-Hydroxy-L-tyrosine carboxy-lyase | H+ + L-dopa => dopamine + CO2 | cytosol | - | (Ecto_sp2_M_contig106_475_1 and Ecto_sp2_M_contig106_474_1) or (Ecto_sp2_M_contig15243_3481_1) or (Ecto_sp2_M_contig3274_8653_1) or (Ecto_sp2_M_contig106_475_1) or (Ecto_sp2_M_contig8011_15013_1) or (Ecto_sp2_M_contig106_474_1) or (Ecto_sp2_M_contig2973_8047_1) | -
L-Tyrosine:2-oxoglutarate aminotransferase | L-tyrosine + 2-oxoglutarate <=> 3-(4-hydroxyphenyl)pyruvate + L-glutamate | cytosol | - | (Ecto_sp2_M_contig131_2240_1) or (Ecto_sp2_M_contig1428_2985_1) or (Ecto_sp2_M_contig253_7042_1) or (Ecto_sp2_M_contig869_15672_1) | -
L-Tyrosine carboxy-lyase | L-tyrosine + H+ => tyramine + CO2 | cytosol | - | (Ecto_sp2_M_contig3274_8653_1) or (Ecto_sp2_M_contig106_474_1) or (Ecto_sp2_M_contig15243_3481_1) or (Ecto_sp2_M_contig106_475_1 and Ecto_sp2_M_contig106_474_1) or (Ecto_sp2_M_contig8011_15013_1) or (Ecto_sp2_M_contig2973_8047_1) or (Ecto_sp2_M_contig106_475_1) | -

Genes: Ecto_sp2_M_contig20760_5725_1, Ecto_sp2_M_contig9028_16000_1, Ecto_sp2_M_contig106_475_1, Ecto_sp2_M_contig106_474_1, Ecto_sp2_M_contig15243_3481_1, Ecto_sp2_M_contig3274_8653_1, Ecto_sp2_M_contig8011_15013_1, Ecto_sp2_M_contig2973_8047_1, Ecto_sp2_M_contig131_2240_1, Ecto_sp2_M_contig1428_2985_1, Ecto_sp2_M_contig253_7042_1, Ecto_sp2_M_contig869_15672_1

Subsystem: (S)-reticuline biosynthesis I